Drug metabolism - other enzymes in Bacillus infantis NRRL B-14911
Subsystem of 1367477.3 (emmamglass/ProbioticsAndWomensHealth), a genome-scale metabolic model of Bacillus infantis NRRL B-14911. It holds 11 reactions and 18 genes.
The model file names no subsystems; reactions are grouped by the subsystem or pathway that their identifiers have in BiGG, VMH, KEGG or MetaCyc, so a group may be only a fragment of its pathway.
Identifiers like sagp:V193_04415 are KEGG genes, often of other species, which seem to stand in for this genome's matching genes.

1. 5'-deoxy-5-fluorocytidine aminohydrolase, EC 3.5.4.5
   5'-Deoxy-5-fluorocytidine + H2O + H+ <=> Doxifluridine + NH3  (cytosol)
   Genes: sagp:V193_04415 or bif:N288_14070 or bif:N288_18395 or dau:Daud_2046 or bif:N288_24700

2. acetyl-CoA:acetylhydrazine N-acetyltransferase, EC 2.3.1.5
   Acetylhydrazine + Acetyl-CoA => Diacetylhydrazine + CoA  (cytosol)
   Genes: pjd:Pjdr2_3277

3. acetyl-CoA: isoniazid N-acetyltransferase, EC 2.3.1.5
   Isoniazid + Acetyl-CoA => N-Acetylisoniazid + CoA  (cytosol)
   Genes: pjd:Pjdr2_3277

4. 5,6-dihydro-5-fluorouracil amidohydrolase, EC 3.5.2.2
   5-Fluorodihydrouracil + H2O <=> 2-Fluoro-3-ureidopropionic acid + H+  (cytosol)
   Genes: bif:N288_11960

5. alpha-fluoro-beta-ureidopropionic acid amidohydrolase, EC 3.5.1.6
   H2O + 2 H+ + 2-Fluoro-3-ureidopropionic acid => alpha-Fluoro-beta-alanine + CO2 + NH3  (cytosol)
   Genes: bif:N288_11975

6. ATP:5-fluorodeoxyuridine 5'-phosphotransferase, EC 2.7.1.21
   Floxuridine + ATP <=> 5-Fluorodeoxyuridine monophosphate + ADP + H+  (cytosol)
   Genes: bif:N288_23855

7. ATP:5-fluorouridine 5'-phosphotransferase, EC 2.7.1.48
   5-Fluorouridine + ATP <=> 5-Fluorouridine monophosphate + ADP + H+  (cytosol)
   Genes: bif:N288_18695 or bif:N288_21005

8. 6-Methylthiopurine 5'-Monophosphate Ribonucleotide:Diphosphate Phospho-D-Ribosyltransferase, EC 2.4.2.8
   6-Methylmercaptopurine + PRPP <=> 6-Methylthioinosine-5'-monophosphate + PPi + H+  (cytosol)
   Genes: bif:N288_00430

9. 6-Thioinosine 5'-Monophosphate:Diphosphate Phospho-D-Ribosyltransferase, EC 2.4.2.8
   Mercaptopurine + PRPP <=> 6-Thioinosine 5'-monophosphate + PPi + H+  (cytosol)
   Genes: bif:N288_00430

10. 6-thioinosine 5'-monophosphate:NAD+ oxidoreductase, EC 1.1.1.205
   6-Thioinosine 5'-monophosphate + H2O + NAD <=> 6-Thioxanthine 5'-monophosphate + NADH + H+  (cytosol)
   Genes: stai:STAIW_v1c06840 or mmil:sm9_1399 or net:Neut_2250 or mka:MK1600 or pgq:FK545_07360 or bif:N288_00080

11. 6-Thioguanosine Monophosphate:Diphosphate Phospho-D-Ribosyltransferase, EC 2.4.2.8
   Thioguanine + PRPP <=> 6-Thioguanosine monophosphate + PPi + H+  (cytosol)
   Genes: bif:N288_00430

Genes: stai:STAIW_v1c06840, mmil:sm9_1399, net:Neut_2250, mka:MK1600, pgq:FK545_07360, bif:N288_00080, sagp:V193_04415, bif:N288_14070, bif:N288_18395, dau:Daud_2046, bif:N288_24700, pjd:Pjdr2_3277, bif:N288_11960, bif:N288_23855, bif:N288_11975, bif:N288_18695, bif:N288_21005, bif:N288_00430